One subsystem of Lactobacillus amylovorus DSM 16698 (Tjmoutinho/Lactobacillus), a genome-scale metabolic model of Lactobacillus amylovorus subsp. animalium DSM 16698: 4 reactions and 2 genes.
The model file names no subsystems; reactions are grouped by the subsystem or pathway that their identifiers have in BiGG, VMH, KEGG or MetaCyc, so a group may be only a fragment of its pathway.

- Palmitoyl-CoA + Retinol <=> CoA + Retinol palmitate in the cytosol. Palmitoyl-CoA:retinol O-acyltransferase (EC 2.3.1.76), encoded by 695563_._3_._peg_._644.
- Retinol + Acyl-CoA <=> CoA + H+ + Retinyl ester in the cytosol. Acyl-CoA:retinol O-acyltransferase (EC 2.3.1.76), encoded by 695563_._3_._peg_._644.
- NAD + Retinol <=> NADH + H+ + Retinal in the cytosol. Retinol:NAD+ oxidoreductase (EC 1.1.1.1, 1.1.1.105), encoded by 695563_._3_._peg_._757.
- Palmitoyl-CoA + 11-cis-Retinol <=> CoA + 11-cis-Retinyl palmitate in the cytosol. Palmitoyl-CoA:retinol O-acyltransferase (EC 2.3.1.76), encoded by 695563_._3_._peg_._644.

Subsystem: Retinol metabolism